A KEGG organism pathway
Organism: Chlamydia trachomatis B/TZ1A828/OT (Prokaryotes > Bacteria > Chlamydiota > Chlamydia)
Projected from a reference pathway through KEGG orthologs, so not all of it need apply to this organism.

[Reaction sequence 1]
Step 1: ADP => dADP. dADP + Thioredoxin disulfide + H2O <=> Thioredoxin + ADP (R02017, EC 1.17.4.1). Catalysed by ribonucleoside-diphosphate reductase alpha chain: nrdA (CTB_8351); ribonucleoside-diphosphate reductase beta chain: nrdB (CTB_8361).
Step 2: dADP <=> dATP. ATP + dADP <=> ADP + dATP (R01137, EC 2.7.4.6). Catalysed by nucleoside-diphosphate kinase: ndk (CTB_5031).
Step 3: New starting compound: GDP => dGDP. dGDP + Thioredoxin disulfide + H2O <=> GDP + Thioredoxin (R02019, EC 1.17.4.1). Catalysed by ribonucleoside-diphosphate reductase alpha chain: nrdA; ribonucleoside-diphosphate reductase beta chain: nrdB.
Step 4: dGDP <=> dGTP. ATP + dGDP <=> ADP + dGTP (R01857, EC 2.7.4.6). Catalysed by nucleoside-diphosphate kinase: ndk.
Step 5: New starting compound: CDP => dCDP. dCDP + Thioredoxin disulfide + H2O <=> Thioredoxin + CDP (R02024, EC 1.17.4.1). Catalysed by ribonucleoside-diphosphate reductase alpha chain: nrdA; ribonucleoside-diphosphate reductase beta chain: nrdB.
Step 6: dCDP => dCTP. ATP + dCDP <=> ADP + dCTP (R02326, EC 2.7.4.6). Catalysed by nucleoside-diphosphate kinase: ndk.
Step 7: New starting compound: UDP => dUDP. dUDP + Thioredoxin disulfide + H2O <=> Thioredoxin + UDP (R02018, EC 1.17.4.1). Catalysed by ribonucleoside-diphosphate reductase alpha chain: nrdA; ribonucleoside-diphosphate reductase beta chain: nrdB.
Step 8: dUDP => dUTP. ATP + dUDP <=> ADP + dUTP (R02331, EC 2.7.4.6). Catalysed by nucleoside-diphosphate kinase: ndk.

[Reaction sequence 2 (genes listed for only part of it)]
Step 1: AMP => IMP. Reaction R00181. No gene is listed for this step.
Step 2: IMP => Inosine. IMP + H2O <=> Inosine + Orthophosphate (R01126, EC 3.1.3.5). Catalysed by 5'/3'-nucleotidase: surE (CTB_2121).
Step 3: From the substrate of step 1: AMP => Adenosine. AMP + H2O <=> Adenosine + Orthophosphate (R00183, EC 3.1.3.5). Catalysed by 5'/3'-nucleotidase: surE.
Step 4: Adenosine => Inosine. Adenosine + H2O <=> Inosine + Ammonia (R01560, EC 3.5.4.4). Catalysed by purine-nucleoside/S-methyl-5'-thioadenosine phosphorylase / adenosine deaminase: CTB_0551.
Step 5: Inosine <=> Hypoxanthine. Inosine + Orthophosphate <=> Hypoxanthine + alpha-D-Ribose 1-phosphate (R01863, EC 2.4.2.1). Catalysed by purine-nucleoside/S-methyl-5'-thioadenosine phosphorylase / adenosine deaminase: CTB_0551.
Step 6: Hypoxanthine => Xanthine. Reaction R01768 or R01769. No gene is listed for this step.
Step 7: Xanthine => Urate. Reaction R02103 or R02107. No gene is listed for this step.

[Reaction sequence 3 (genes listed for only part of it)]
Step 1: IMP => N6-(1,2-Dicarboxyethyl)-AMP. Reaction R01135. No gene is listed for this step.
Step 2: N6-(1,2-Dicarboxyethyl)-AMP => AMP. Reaction R01083. No gene is listed for this step.
Step 3: AMP <=> ADP. ATP + AMP <=> 2 ADP (R00127, EC 2.7.4.3). Catalysed by adenylate kinase: adk (CTB_1271).
Step 4: ADP <=> ATP. ATP + NDP <=> ADP + Nucleoside triphosphate (R00331, EC 2.7.4.6). Catalysed by nucleoside-diphosphate kinase: ndk.

[Reaction sequence 4 (genes listed for only part of it)]
Step 1: IMP => Xanthosine 5'-phosphate. Reaction R01130. No gene is listed for this step.
Step 2: Xanthosine 5'-phosphate => GMP. Reaction R01230 or R01231. No gene is listed for this step.
Step 3: GMP <=> GDP. ATP + GMP <=> ADP + GDP (R00332, EC 2.7.4.8). Catalysed by guanylate kinase: gmk (CTB_0301).
Step 4: GDP <=> GTP. ATP + GDP <=> ADP + GTP (R00330, EC 2.7.4.6). Catalysed by nucleoside-diphosphate kinase: ndk.

[Reaction sequence 5 (genes listed for only part of it)]
Step 1: GMP => Guanosine. GMP + H2O <=> Guanosine + Orthophosphate (R01227, EC 3.1.3.5). Catalysed by 5'/3'-nucleotidase: surE.
Step 2: Guanosine <=> Guanine. Guanosine + Orthophosphate <=> Guanine + alpha-D-Ribose 1-phosphate (R02147, EC 2.4.2.1). Catalysed by purine-nucleoside/S-methyl-5'-thioadenosine phosphorylase / adenosine deaminase: CTB_0551.
Step 3: Guanine => Xanthine. Reaction R01676. No gene is listed for this step.
Step 4: Xanthine => Urate. Reaction R02103 or R02107. No gene is listed for this step.

[Further reactions]
  AMP => Adenine. AMP + H2O <=> Adenine + D-Ribose 5-phosphate (R00182, EC 3.2.2.4). Catalysed by AMP nucleosidase: amn (CTB_7561).
  dAMP <=> dADP. ATP + dAMP <=> ADP + dADP (R01547, EC 2.7.4.3). Catalysed by adenylate kinase: adk.
  dAMP <=> Deoxyadenosine. dAMP + H2O <=> Deoxyadenosine + Orthophosphate (R02088, EC 3.1.3.5). Catalysed by 5'/3'-nucleotidase: surE.
  Adenosine <=> Adenine. Adenosine + Orthophosphate <=> Adenine + alpha-D-Ribose 1-phosphate (R01561, EC 2.4.2.1). Catalysed by purine-nucleoside/S-methyl-5'-thioadenosine phosphorylase / adenosine deaminase: CTB_0551.
  Xanthosine 5'-phosphate => Xanthosine. Xanthosine 5'-phosphate + H2O <=> Xanthosine + Orthophosphate (R02719, EC 3.1.3.5). Catalysed by 5'/3'-nucleotidase: surE.
  dGTP => dGMP. dGTP + H2O <=> dGMP + Diphosphate (R01855, EC 3.6.1.-). Catalysed by XTP/dITP diphosphohydrolase: CTB_6091.
  dGMP <=> Deoxyguanosine. dGMP + H2O <=> Deoxyguanosine + Orthophosphate (R01968, EC 3.1.3.5). Catalysed by 5'/3'-nucleotidase: surE.
  dGMP <=> dGDP. ATP + dGMP <=> ADP + dGDP (R02090, EC 2.7.4.8). Catalysed by guanylate kinase: gmk.
  dZMP => dZDP. dZMP + ATP <=> dZDP + ADP (R12852, EC 2.7.4.8). Catalysed by guanylate kinase: gmk.
  dZDP => dZTP. dZDP + ATP <=> dZTP + ADP (R12853, EC 2.7.4.6). Catalysed by nucleoside-diphosphate kinase: ndk.
  IDP <=> ITP. ATP + IDP <=> ADP + ITP (R00722, EC 2.7.4.6). Catalysed by nucleoside-diphosphate kinase: ndk.
  ITP => IMP. ITP + H2O <=> IMP + Diphosphate (R00720, EC 3.6.1.66). Catalysed by XTP/dITP diphosphohydrolase: CTB_6091.
  XTP => Xanthosine 5'-phosphate. XTP + H2O <=> Xanthosine 5'-phosphate + Diphosphate (R02720, EC 3.6.1.66). Catalysed by XTP/dITP diphosphohydrolase: CTB_6091.
  dIDP <=> dITP. ATP + dIDP <=> ADP + dITP (R03530, EC 2.7.4.6). Catalysed by nucleoside-diphosphate kinase: ndk.
  dITP => 2'-Deoxyinosine 5'-phosphate. dITP + H2O <=> 2'-Deoxyinosine 5'-phosphate + Diphosphate (R03531, EC 3.6.1.66). Catalysed by XTP/dITP diphosphohydrolase: CTB_6091.
  3'-AMP => Adenosine. 3'-AMP + H2O <=> Adenosine + Orthophosphate (R01562, EC 3.1.3.6). Catalysed by 5'/3'-nucleotidase: surE.
  Guanosine 3'-phosphate => Guanosine. Guanosine 3'-phosphate + H2O <=> Guanosine + Orthophosphate (R02148, EC 3.1.3.6). Catalysed by 5'/3'-nucleotidase: surE.

The pathway described above: Purine metabolism - Chlamydia trachomatis B/TZ1A828/OT
KEGG pathway ctz00230
Class: Metabolism > Nucleotide metabolism

[Modules complete in this genome]
  Deoxyribonucleotide biosynthesis, ADP/GDP/CDP/UDP => dATP/dGTP/dCTP/dUTP (M00053)
